tetradecanoate biosynthesis (mitochondria) in an organism or community that the file does not name
Subsystem of output_orthofinder_from_HS (PaulineGHG/aucomana), a genome-scale metabolic model of an organism or community that the file does not name. It holds 6 reactions and 1 gene.

- an acetoacetyl-[acp] + NADPH + H+ => a (3R)-3-hydroxybutanoyl-[acp] + NADP+ in the cytosol. acetoacetyl-[acyl-carrier protein] reductase, encoded by EC042_1163.
- a 3-oxohexanoyl-[acp] + NADPH + H+ => a (3R)-3-hydroxyhexanoyl-[acp] + NADP+ in the cytosol. 3-hydroxyhexanoyl-[acyl-carrier protein] reductase, encoded by EC042_1163.
- a 3-oxooctanoyl-[acp] + H+ + NADPH => NADP+ + a (3R)-3-hydroxyoctanoyl-[acp] in the cytosol. 3-oxo-octanoyl-[acyl-carrier protein] reductase, encoded by EC042_1163.
- a 3-oxodecanoyl-[acp] + NADPH + H+ => a (3R)-3-hydroxydecanoyl-[acp] + NADP+ in the cytosol. 3-oxo-decanoyl-[acyl-carrier protein] reductase, encoded by EC042_1163.
- a 3-oxododecanoyl-[acp] + NADPH + H+ => a (3R)-3-hydroxydodecanoyl-[acp] + NADP+ in the cytosol. 3-oxo-dodecanoyl-[acyl-carrier protein] reductase, encoded by EC042_1163.
- a 3-oxotetradecanoyl-[acp] + NADPH + H+ => a (3R)-3-hydroxytetradecanoyl-[acp] + NADP+ in the cytosol. 3-oxo-meristoyl-[acyl-carrier protein] reductase, encoded by EC042_1163.